Pantothenate and CoA biosynthesis in Thermotoga maritima (strain ATCC 43589 / MSB8 / DSM 3109 / JCM 10099)
Subsystem of Path2Models BMID000000142591, a genome-scale metabolic model of Thermotoga maritima (strain ATCC 43589 / MSB8 / DSM 3109 / JCM 10099). It holds 15 reactions and 13 genes.
The model assigns no subsystems; reactions are grouped by the KEGG pathway of their KEGG reaction, so a group may be only a fragment of its pathway. Arrows are two-way because the pipeline did not curate directions.

1. ATP:dephospho-CoA 3'-phosphotransferase (MNXR1772_i), EC 2.7.1.24
   H(+) + CoA + ADP ⇌ ATP + 3'-dephospho-CoA(2-)  (intracellular)
   Genes: MetaCyc_GC6P_1422_MONOMER
   KEGG R00130

2. ATP:pantetheine-4'-phosphate adenylyltransferase (MNXR4514_i), EC 2.7.7.3
   H(+) + ATP + D-pantetheine 4'-phosphate ⇌ diphosphate(3-) + 3'-dephospho-CoA(2-)  (intracellular)
   Genes: MetaCyc_GC6P_767_MONOMER
   KEGG R03035

3. (R)-4'-Phosphopantothenate:L-cysteine ligase (MNXR4400_i), EC 6.3.2.5
   (R)-4'-phosphopantothenate + L-cysteine zwitterion + CTP(3-) ⇌ H(+) + diphosphate(3-) + CMP + N-[(R)-4-phosphonatopantothenoyl]-L-cysteinate  (intracellular)
   Genes: MetaCyc_GC6P_1735_MONOMER
   KEGG R04231

4. N-[(R)-4'-Phosphopantothenoyl]-L-cysteine carboxy-lyase (MNXR4382_i), EC 4.1.1.36
   H(+) + N-[(R)-4-phosphonatopantothenoyl]-L-cysteinate ⇌ CO(2) + D-pantetheine 4'-phosphate  (intracellular)
   Genes: MetaCyc_GC6P_1735_MONOMER
   KEGG R03269

5. pyruvate:pyruvate acetaldehydetransferase (decarboxylating) (MNXR392_i), EC 2.2.1.6, 4.1.3.18
   H(+) + 2 pyruvate ⇌ CO(2) + 2-acetyllactate  (intracellular)
   Genes: MetaCyc_GC6P_572_MONOMER or MetaCyc_GC6P_573_MONOMER
   KEGG R00006, R00226

6. 2,3-Dihydroxy-3-methylbutanoate:NADP+ oxidoreductase (isomerizing) (MNXR3145_i), EC 1.1.1.86
   H(+) + 2-acetyllactate + NADPH ⇌ NADP(+) + 2,3-dihydroxy-3-methylbutanoate  (intracellular)
   Genes: MetaCyc_GC6P_574_MONOMER
   KEGG R03051, R04439

7. 2,3-Dihydroxy-3-methylbutanoate hydro-lyase (MNXR1535_i), EC 4.2.1.9
   2,3-dihydroxy-3-methylbutanoate ⇌ H2O + 3-methyl-2-oxobutanoate  (intracellular)
   Genes: MetaCyc_GC6P_575_MONOMER
   KEGG R01209, R04441

8. L-Valine:2-oxoglutarate aminotransferase (MNXR32586_i), EC 2.6.1.42, 2.6.1.6
   3-methyl-2-oxobutanoate + L-glutamate ⇌ L-valine zwitterion + 2-oxoglutarate  (intracellular)
   Genes: MetaCyc_GC6P_860_MONOMER
   KEGG R01214

9. 5,10-Methylenetetrahydrofolate:3-methyl-2-oxobutanoate hydroxymethyltransferase (MNXR3626_i), EC 2.1.2.11
   (6R)-5,10-methylenetetrahydrofolate + H2O + 3-methyl-2-oxobutanoate ⇌ (6S)-5,6,7,8-tetrahydrofolate + 2-dehydropantoate  (intracellular)
   Genes: MetaCyc_GC6P_1776_MONOMER
   KEGG R01226

10. (R)-Pantoate:NADP+ 2-oxidoreductase (MNXR1788_i), EC 1.1.1.169
   H(+) + NADPH + 2-dehydropantoate ⇌ NADP(+) + (R)-pantoate  (intracellular)
   KEGG R02472

11. (R)-Pantoate:beta-alanine ligase (AMP-forming) (MNXR4088_i), EC 6.3.2.1
   H(+) + diphosphate(3-) + AMP + (R)-pantothenate ⇌ beta-alanine zwitterion + ATP + (R)-pantoate  (intracellular)
   Genes: MetaCyc_GC6P_1106_MONOMER
   KEGG R02473

12. L-aspartate 1-carboxy-lyase (beta-alanine-forming) (MNXR855_i), EC 4.1.1.11, 4.1.1.15
   H(+) + L-aspartate(1-) ⇌ CO(2) + beta-alanine zwitterion  (intracellular)
   Genes: MetaCyc_GC6P_969_MONOMER
   KEGG R00489

13. [Acyl-carrier-protein] 4'-pantetheine-phosphohydrolase (MNXR35616_i), EC 3.1.4.14
   H2O + holo-[acyl-carrier protein] ⇌ apo-[acyl-carrier protein] + D-pantetheine 4'-phosphate  (intracellular)
   KEGG R01623

14. CoA:apo-[acyl-carrier-protein] pantetheinephosphotransferase (MNXR35618_i), EC 2.7.8.-, 2.7.8.7
   CoA + apo-[acyl-carrier protein] ⇌ adenosine 3',5'-bisphosphate + holo-[acyl-carrier protein]  (intracellular)
   Genes: MetaCyc_GC6P_718_MONOMER
   KEGG R01625

15. ATP:pantothenate 4'-phosphotransferase (MNXR4362_i), EC 2.7.1.33
   H(+) + (R)-4'-phosphopantothenate + ADP ⇌ ATP + (R)-pantothenate  (intracellular)
   Genes: MetaCyc_GC6P_913_MONOMER
   KEGG R03018

Genes: MetaCyc_GC6P_860_MONOMER, MetaCyc_GC6P_767_MONOMER, MetaCyc_GC6P_1422_MONOMER, MetaCyc_GC6P_718_MONOMER, MetaCyc_GC6P_1735_MONOMER, MetaCyc_GC6P_1106_MONOMER, MetaCyc_GC6P_575_MONOMER, MetaCyc_GC6P_572_MONOMER, MetaCyc_GC6P_573_MONOMER, MetaCyc_GC6P_1776_MONOMER, MetaCyc_GC6P_969_MONOMER, MetaCyc_GC6P_913_MONOMER, MetaCyc_GC6P_574_MONOMER